One subsystem of Pichia pastoris (opencobra/cobratoolbox), a genome-scale metabolic model of Komagataella pastoris: 52 reactions and 30 genes.

1. L-Methionine permease
   L-Methionine_C5H11NO2S [extracellular] <=> L-Methionine_C5H11NO2S [cytoplasm]
   Genes: PAS_chr1-1_0221 or PAS_chr2-1_0351 or PAS_chr3_0018 or PAS_chr4_0111 or PAS_chr1-1_0030 or PAS_chr1-1_0203 or PAS_chr1-4_0479

2. Cellobiose permease
   Cellobiose_C12H22O11 [extracellular] => Cellobiose_C12H22O11 [cytoplasm]

3. Allantoin permease
   (S)(+)-Allantoin_C4H6N4O3 [extracellular] => (S)(+)-Allantoin_C4H6N4O3 [cytoplasm]
   Genes: PAS_chr1-1_0287 or PAS_chr1-1_0354 or PAS_chr3_0022

4. Urea permease
   Urea_CH4N2O [cytoplasm] <=> Urea_CH4N2O [extracellular]
   Genes: PAS_chr2-1_0055 or PAS_chr3_0024 or PAS_chr3_0282 or PAS_chr4_0439

5. H2O permease
   H2O_H2O [cytoplasm] <=> H2O_H2O [extracellular]

6. nitrate permease
   Nitrate_HNO3 [extracellular] => Nitrate_HNO3 [cytoplasm]

7. NH3 permease
   NH3_NH3 [extracellular] <=> NH3_NH3 [cytoplasm]

8. O2 permease
   Oxygen_O2 [extracellular] => Oxygen_O2 [cytoplasm]

9. Sulfate permease
   Sulfate_H2SO4 [extracellular] => Sulfate_H2SO4 [cytoplasm]
   Genes: PAS_chr1-1_0266 or PAS_chr3_0489

10. Thiamin permease
   Thiamin_C12H17N4OS [extracellular] => Thiamin_C12H17N4OS [cytoplasm]

11. Biotin permease
   Biotin_C10H16N2O3S [extracellular] => Biotin_C10H16N2O3S [cytoplasm]

12. Sulfur permease
   Sulfur_S [extracellular] => Sulfur_S [cytoplasm]

13. Oleic acid permease
   (9Z)-Octadecenoic acid_C18H34O2 [extracellular] => (9Z)-Octadecenoic acid_C18H34O2 [cytoplasm]

14. Threalose permease
   alpha,alpha-Trehalose_C12H22O11 [extracellular] => alpha,alpha-Trehalose_C12H22O11 [cytoplasm]

15. Glycerol permease
   Glycerol_C3H8O3 [extracellular] => Glycerol_C3H8O3 [cytoplasm]
   Genes: PAS_chr3_1099 or PAS_chr4_0269

16. sorbitol permease
   D-Sorbitol_C6H14O6 [extracellular] => D-Sorbitol_C6H14O6 [cytoplasm]

17. mannitol permease
   Mannitol_C6H14O6 [extracellular] => Mannitol_C6H14O6 [cytoplasm]

18. Fe2+ permease
   Fe2+_Fe [extracellular] => Fe2+_Fe [cytoplasm]
   Genes: PAS_chr4_0008 or PAS_chr2-2_0009

19. chitin permease
   Chitin [extracellular] => Chitin [cytoplasm]

20. CO2 permease
   CO2_CO2 [cytoplasm] <=> CO2_CO2 [extracellular]

21. Thianmine permease
   Thiamine_C12H17N4OS [extracellular] => Thiamine_C12H17N4OS [cytoplasm]

22. Chitosan permease
   Chitosan [extracellular] => Chitosan [cytoplasm]

23. Acetate permease
   Acetate_C2H4O2 [extracellular] <=> Acetate_C2H4O2 [cytoplasm]
   Genes: PAS_chr1-1_0418

24. L-Alanine permease
   L-Alanine_C3H7NO2 [extracellular] <=> L-Alanine_C3H7NO2 [cytoplasm]
   Genes: PAS_chr2-1_0874 or PAS_chr2-1_0649 or PAS_chr1-1_0030 or PAS_chr1-1_0203 or PAS_chr1-4_0479

25. L-Proline permease
   L-Proline_C5H9NO2 [extracellular] <=> L-Proline_C5H9NO2 [cytoplasm]
   Genes: PAS_chr2-1_0659 or PAS_chr2-1_0129 or PAS_chr1-1_0030 or PAS_chr1-1_0203 or PAS_chr1-4_0479

26. L-Arginine permease
   L-Arginine_C6H14N4O2 [extracellular] <=> L-Arginine_C6H14N4O2 [cytoplasm]
   Genes: PAS_chr1-4_0601 or PAS_chr1-1_0030 or PAS_chr1-1_0203 or PAS_chr1-4_0479

27. L-Lysine permease
   L-Lysine_C6H14N2O2 [extracellular] <=> L-Lysine_C6H14N2O2 [cytoplasm]
   Genes: PAS_chr1-1_0341 or PAS_chr1-1_0030 or PAS_chr1-1_0203 or PAS_chr1-4_0479

28. L-Asparagine permease
   L-Asparagine_C4H8N2O3 [extracellular] <=> L-Asparagine_C4H8N2O3 [cytoplasm]
   Genes: PAS_chr1-1_0030 or PAS_chr1-1_0203 or PAS_chr1-4_0479

29. L-Aspartate permease
   L-Aspartate_C4H7NO4 [extracellular] <=> L-Aspartate_C4H7NO4 [cytoplasm]
   Genes: PAS_chr2-1_0874 or PAS_chr2-1_0649 or PAS_chr1-1_0030 or PAS_chr1-1_0203 or PAS_chr1-4_0479

30. L-Cysteine permease
   L-Cysteine_C3H7NO2S [extracellular] <=> L-Cysteine_C3H7NO2S [cytoplasm]
   Genes: PAS_chr1-1_0030 or PAS_chr1-1_0203 or PAS_chr1-4_0479

31. Ethanol permease
   Ethanol_C2H6O [extracellular] <=> Ethanol_C2H6O [cytoplasm]

32. L-Glutamine permease
   L-Glutamine_C5H10N2O3 [extracellular] <=> L-Glutamine_C5H10N2O3 [cytoplasm]
   Genes: PAS_chr1-1_0030 or PAS_chr1-1_0203 or PAS_chr1-4_0479

33. L-Glutamate permease
   L-Glutamate_C5H9NO4 [extracellular] <=> L-Glutamate_C5H9NO4 [cytoplasm]
   Genes: PAS_chr1-1_0030 or PAS_chr1-1_0203 or PAS_chr1-4_0479

34. Glycine permease
   Glycine_C2H5NO2 [extracellular] <=> Glycine_C2H5NO2 [cytoplasm]
   Genes: PAS_chr1-1_0030 or PAS_chr1-1_0203 or PAS_chr1-4_0479

35. L-Histidine permease
   L-Histidine_C6H9N3O2 [extracellular] <=> L-Histidine_C6H9N3O2 [cytoplasm]
   Genes: PAS_chr1-1_0030 or PAS_chr1-1_0203 or PAS_chr1-4_0479

36. L-Isoleucine permease
   L-Isoleucine_C6H13NO2 [extracellular] <=> L-Isoleucine_C6H13NO2 [cytoplasm]
   Genes: PAS_chr1-1_0030 or PAS_chr1-1_0203 or PAS_chr1-4_0479

37. L-Leucine permease
   L-Leucine_C6H13NO2 [extracellular] <=> L-Leucine_C6H13NO2 [cytoplasm]
   Genes: PAS_chr1-1_0030 or PAS_chr1-1_0203 or PAS_chr1-4_0479

38. L-Ornithine permease
   L-Ornithine_C5H12N2O2 [extracellular] <=> L-Ornithine_C5H12N2O2 [cytoplasm]
   Genes: PAS_chr1-1_0030 or PAS_chr1-1_0203 or PAS_chr1-4_0479

39. L-Phenylalanine permease
   L-Phenylalanine_C9H11NO2 [extracellular] <=> L-Phenylalanine_C9H11NO2 [cytoplasm]
   Genes: PAS_chr1-1_0030 or PAS_chr1-1_0203 or PAS_chr1-4_0479

40. L-Serine permease
   L-Serine_C3H7NO3 [extracellular] <=> L-Serine_C3H7NO3 [cytoplasm]
   Genes: PAS_chr1-1_0030 or PAS_chr1-1_0203 or PAS_chr1-4_0479

41. L-Threonine permease
   L-Threonine_C4H9NO3 [extracellular] <=> L-Threonine_C4H9NO3 [cytoplasm]
   Genes: PAS_chr1-1_0030 or PAS_chr1-1_0203 or PAS_chr1-4_0479

42. Methanol permease
   Methanol_CH4O [extracellular] => Methanol_CH4O [cytoplasm]

43. L-Tryptophan permease
   L-Tryptophan_C11H12N2O2 [extracellular] <=> L-Tryptophan_C11H12N2O2 [cytoplasm]
   Genes: PAS_chr1-1_0030 or PAS_chr1-1_0203 or PAS_chr1-4_0479

44. L-Tyrosine permease
   L-Tyrosine_C9H11NO3 [extracellular] <=> L-Tyrosine_C9H11NO3 [cytoplasm]
   Genes: PAS_chr1-1_0030 or PAS_chr1-1_0203 or PAS_chr1-4_0479

45. L-Valine permease
   L-Valine_C5H11NO2 [extracellular] <=> L-Valine_C5H11NO2 [cytoplasm]
   Genes: PAS_chr1-1_0030 or PAS_chr1-1_0203 or PAS_chr1-4_0479

46. acp permease
   Acyl-carrier protein_HSR [extracellular] => Acyl-carrier protein_HSR [cytoplasm]

47. Formate permease
   Formate [extracellular] => Formate_CH2O2 [cytoplasm]

48. Extracellular transport of Arabitol
   D-Arabitol [cytoplasm] => D-Arabitol [extracellular]

49. (S)-Lactate permease
   (S)-Lactate_C3H6O3 [extracellular] <=> (S)-Lactate_C3H6O3 [cytoplasm]
   Genes: PAS_chr3_0440

50. (R)-Lactate permease
   (R)-Lactate_C3H6O3 [extracellular] <=> (R)-Lactate_C3H6O3 [cytoplasm]
   Genes: PAS_chr3_0440

51. Pyruvate permease
   Pyruvate_C3H4O3 [extracellular] <=> Pyruvate_C3H4O3 [cytoplasm]
   Genes: PAS_chr3_0440

52. Orthophosphate permease
   H+_H [extracellular] + Orthophosphate_H3PO4 [extracellular] => Orthophosphate_H3PO4 [cytoplasm] + H+_H [cytoplasm]
   Genes: PAS_chr4_0337 or PAS_chr2-1_0235

Subsystem: Transport, plasma membrane